Pyruvate Metabolism in an organism or community that the file does not name
Subsystem of iECBD_1354 (pascalaldo/bigg_models_data), a genome-scale metabolic model of an organism or community that the file does not name. It holds 11 reactions and 39 genes.

- Acetate + ATP <-> ADP + Acetyl phosphate in the cytosol. acetate kinase (EC 2.7.2.1, 2.7.2.15), encoded by ECBD_0625 or ECBD_1363 or ECBD_1790.
- Phosphate + Acetyl-CoA <-> CoA + Acetyl phosphate in the cytosol. phosphotransacetylase (EC 2.3.1.8), encoded by ECBD_1362 or ECBD_1232.
- ATP + Acetate + CoA -> AMP + Acetyl-CoA + Diphosphate in the cytosol. acetyl-CoA synthetase (EC 6.2.1.1), encoded by ECBD_3963.
- NAD+ + Acetaldehyde + CoA <-> Acetyl-CoA + NADH + H+ in the cytosol. acetaldehyde dehydrogenase (acetylating) (EC 1.2.1.10), encoded by ECBD_3306 or ECBD_2383.
- 2 flavodoxin semi oxidized + CoA + Pyruvate <-> 2 Flavodoxin reduced + CO2 + Acetyl-CoA + H+ in the cytosol. pyruvate synthase, encoded by (ECBD_2977 and ECBD_2246) or (ECBD_0842 and ECBD_2246).
- NAD+ + Ethanol <-> Acetaldehyde + NADH + H+ in the cytosol. alcohol dehydrogenase (ethanol) (EC 1.1.1.1, 1.1.1.71), encoded by ECBD_2161 or ECBD_2383 or ECBD_3301.
- NAD+ + D-Lactate <-> Pyruvate + NADH + H+ in the cytosol. D-lactate dehydrogenase (EC 1.1.1.28), encoded by ECBD_1525 or ECBD_2243.
- CoA + Pyruvate -> Formate + Acetyl-CoA in the cytosol. pyruvate formate lyase (EC 2.3.1.54), encoded by (ECBD_2693 and ECBD_2692) or (ECBD_2693 and ECBD_0626) or (ECBD_4073 and ECBD_4072) or ((ECBD_2693 and ECBD_2692) and ECBD_1101).
- Formate + H+ -> CO2 + H2 in the cytosol. Formate-hydrogen lyase, encoded by (ECBD_3953 and (ECBD_1208 and ECBD_1207 and hyfC and ECBD_1204 and ECBD_1203 and ECBD_1202 and ECBD_1201 and ECBD_1200 and ECBD_1199 and ECBD_1198)) or (ECBD_3953 and (ECBD_1006 and ECBD_1005 and ECBD_1004 and ECBD_1003 and ECBD_1002 and ECBD_1001)). Closed in the default model.
- Pyruvate + CoA + flavodoxin-oxidized + H+ -> CO2 + Acetyl-CoA + flavodoxin-reduced in the cytosol. Pyruvate flavodoxin oxidoreductase (EC 1.2.7.-, 1.2.7.1), encoded by (ECBD_2977 and ECBD_2246) or (ECBD_0842 and ECBD_2246).
- Oxaloacetate + H+ -> Pyruvate + CO2 in the cytosol. oxaloacetate decarboxylase (EC 1.1.1.38, 1.1.1.40, 4.1.1.3), encoded by ECBD_1789.